Drug metabolism - other enzymes in Bifidobacterium catenulatum (metagenomic species pangenome msp_0910)
Subsystem of Gut microbiome atlas model msp_0910, a genome-scale metabolic model of Bifidobacterium catenulatum (metagenomic species pangenome msp_0910). It holds 12 reactions.
The model file names no subsystems; reactions are grouped by the subsystem or pathway that their identifiers have in BiGG, VMH, KEGG or MetaCyc, so a group may be only a fragment of its pathway.

1. 5'-deoxy-5-fluorocytidine aminohydrolase (rxn11749), EC 3.5.4.5
   NH3 + Doxifluridine -> H2O + H+ + 5'-Deoxy-5-fluorocytidine  (cytosol)

2. 5-fluorouridine monophosphate:diphosphate (rxn11759), EC 2.4.2.10
   PRPP + 5-FU -> PPi + 5-Fluorouridine monophosphate  (cytosol)

3. ATP:5-fluorouridine 5'-phosphotransferase (rxn11760), EC 2.7.1.48
   ATP + 5-Fluorouridine <-> ADP + 5-Fluorouridine monophosphate  (cytosol)

4. 6-thioinosine 5'-monophosphate:diphosphate (rxn11765), EC 2.4.2.8
   PRPP + Mercaptopurine <-> PPi + 6-Thioinosine 5'-monophosphate  (cytosol)

5. 6-thioinosine 5'-monophosphate:NAD+ oxidoreductase (rxn11768), EC 1.1.1.205
   H2O + NAD + 6-Thioinosine 5'-monophosphate <-> NADH + H+ + 6-Thioxanthine 5'-monophosphate  (cytosol)

6. 6-methylthiopurine 5'-monophosphate ribonucleotide:diphosphate (rxn11766), EC 2.4.2.8
   PRPP + 6-Methylmercaptopurine -> PPi + 6-Methylthioinosine-5'-monophosphate  (cytosol)

7. 6-thioguanosine monophosphate:diphosphate (rxn11773), EC 2.4.2.8
   PRPP + Thioguanine <-> PPi + 6-Thioguanosine monophosphate  (cytosol)

8. 6-thioxanthine 5'-monophosphate:L-glutamine amido-ligase (rxn11772), EC 6.3.5.2
   PPi + AMP + L-Glutamate + H+ + 6-Thioguanosine monophosphate -> H2O + ATP + L-Glutamine + 6-Thioxanthine 5'-monophosphate  (cytosol)

9. SN38 glucuronide glucuronosohydrolase (rxn11788), EC 3.2.1.31
   H2O + SN-38G -> Glucuronate + SN-38  (cytosol)

10. capecitabine hydrolase (rxn12023), EC 3.1.1.1
   H2O + Capecitabine -> CO2 + 5'-Deoxy-5-fluorocytidine + 1-Pentanol  (cytosol)

11. rxn12028, EC 3.1.1.1
   H2O + Irinotecan -> H+ + SN-38 + 1,4'-Bipiperidine-1'-carboxylic acid  (cytosol)

12. rxn12030, EC 3.1.1.1
   H2O + NPC -> H+ + SN-38 + 4-Amino-1-piperidinecarboxylic acid  (cytosol)